One subsystem of ArabidopsisCoreModel (emilpaulitz/PCM), a genome-scale metabolic model of Arabidopsis thaliana: 3 reactions and 14 genes.

- D-Glyceraldehyde 3-phosphate + H2O + NADP+ => H+ + (R)-3-phosphoglycerate + NADPH in the cytosol. GAP dehydrogenase (EC 1.2.1.9), encoded by ALDH11A3. KEGG R01058.
- Adenosine triphosphate + D-Fructose 6-phosphate => Adenosine diphosphate + H+ + D-Fructose 1,6-bisphosphate in the cytosol. 6-Phosphofructokinase (EC 2.7.1.11), encoded by PFK1 or PFK2 or PFK3 or PFK6 or PFK7. KEGG R00756.
- Adenosine diphosphate + H+ + Phosphoenolpyruvate => Adenosine triphosphate + Pyruvate in the cytosol. Pyr kinase (EC 2.7.1.40), encoded by AT3G04050 or AT5G08570 or AT3G25960 or AT2G36580 or AT3G55650 or AT3G55810 or AT5G63680 or AT3G52990. KEGG R00200.

Subsystem: glycolysis